One subsystem of AGORA2 Escherichia coli p0305293 10, a genome-scale metabolic model of Escherichia coli p0305293 10, version 2.01: 23 reactions and 17 genes.

- 2 ATP + L-glutamine + H2O + Bicarbonate -> 2 ADP + Carbamoyl phosphate + L-glutamate + 2 H+ + phosphate in the cytosol. Carbamoyl-Phosphate Synthase (Glutamine-Hydrolysing) (EC 6.3.5.5), encoded by 1116098.3.435_4.peg or 1116098.3.436_1.peg.
- L-aspartate + Carbamoyl phosphate -> N-Carbamoyl-L-aspartate + H+ + phosphate in the cytosol. aspartate carbamoyltransferase (EC 2.1.3.2), encoded by 1116098.3.4930_5.peg.
- (S)-dihydroorotate + H2O <-> N-Carbamoyl-L-aspartate + H+ in the cytosol. Dihydroorotase (EC 3.5.2.3), encoded by 1116098.3.1525_6.peg.
- ATP + L-glutamine + H2O + UTP -> ADP + CTP + L-glutamate + 2 H+ + phosphate in the cytosol. CTP Synthase (Glutamine) (EC 6.3.4.2), encoded by 1116098.3.3330_19.peg.
- (S)-dihydroorotate + Ubiquinone-8 -> Orotate + Ubiquinol-8 in the cytosol. dihydoorotic acid dehydrogenase (quinone8) (EC 1.3.5.2), encoded by 1116098.3.1403_12.peg.
- Orotate + 5-Phospho-alpha-D-ribose 1-diphosphate -> Orotidine 5-phosphate + Diphosphate in the cytosol. Orotidine-5-phosphate pyrophosphate phosphoribosyltransferase (EC 2.4.2.10), encoded by 1116098.3.4302_13.peg.
- H+ + Orotidine 5-phosphate -> CO2 + UMP in the cytosol. Orotidine-5-Phosphate Decarboxylase (EC 4.1.1.23), encoded by 1116098.3.1849_14.peg.
- (S)-dihydroorotate + Menaquinone 8 -> Menaquinol 8 + Orotate in the cytosol. dihydroorotic acid (menaquinone-8) (EC 1.3.5.2), encoded by 1116098.3.1403_12.peg.
- ATP + Uridine -> ADP + H+ + UMP in the cytosol. Uridine Kinase (ATP:Uridine) (EC 2.7.1.213, 2.7.1.48), encoded by ECP030529310_RS11775.
- Cytidine + dCTP -> CMP + dCDP + H+ in the cytosol. cytidine kinase (dCTP:Cytidine) (EC 2.7.1.48), encoded by ECP030529310_RS11775.
- Cytidine + dUTP -> CMP + dUDP + H+ in the cytosol. cytidine kinase (dUTP:Cytidine) (EC 2.7.1.48), encoded by ECP030529310_RS11775.
- Cytidine + dATP -> CMP + dADP + H+ in the cytosol. cytidine kinase (dATP:Cytidine) (EC 2.7.1.48), encoded by ECP030529310_RS11775.
- Cytidine + dGTP -> CMP + dGDP + H+ in the cytosol. cytidine kinase (dGTP:Cytidine) (EC 2.7.1.48), encoded by ECP030529310_RS11775.
- Cytidine + dTTP -> CMP + dTDP + H+ in the cytosol. cytidine kinase (dTTP:Cytidine) (EC 2.7.1.48), encoded by ECP030529310_RS11775.
- GTP + Uridine -> GDP + H+ + UMP in the cytosol. uridine kinase (GTP:Uridine) (EC 2.7.1.48), encoded by ECP030529310_RS11775.
- ITP(3-) + Uridine -> H+ + IDP(3-) + UMP in the cytosol. uridine kinase (ITP:Uridine) (EC 2.7.1.48), encoded by ECP030529310_RS11775.
- Uridine + UTP -> H+ + UDP + UMP in the cytosol. uridine kinase (UTP:Uridine) (EC 2.7.1.48), encoded by ECP030529310_RS11775.
- dCTP + Uridine -> dCDP + H+ + UMP in the cytosol. uridine kinase (dCTP:Uridine) (EC 2.7.1.48), encoded by ECP030529310_RS11775.
- dUTP + Uridine -> dUDP + H+ + UMP in the cytosol. uridine kinase (dUTP:Uridine) (EC 2.7.1.48), encoded by ECP030529310_RS11775.
- dATP + Uridine -> dADP + H+ + UMP in the cytosol. uridine kinase (dATP:Uridine) (EC 2.7.1.48), encoded by ECP030529310_RS11775.
- dGTP + Uridine -> dGDP + H+ + UMP in the cytosol. uridine kinase (dGTP:Uridine) (EC 2.7.1.48), encoded by ECP030529310_RS11775.
- dTTP + Uridine -> dTDP + H+ + UMP in the cytosol. uridine kinase (dTTP:Uridine) (EC 2.7.1.48), encoded by ECP030529310_RS11775.
- alpha-D-Ribose 5-phosphate + uracil <-> H2O + Pseudouridine 5-phosphate in the cytosol. yUMP synthetase (EC 4.2.1.70), encoded by (ECP030529310_RS10580 and ECP030529310_RS06235) or (ECP030529310_RS16260 and ECP030529310_RS16695 and ECP030529310_RS21835 and ECP030529310_RS11190 and ECP030529310_RS15460 and ECP030529310_RS09365).

Subsystem: Pyrimidine synthesis